# Cardiolipin Biosynthesis CL(18:0/18:1(11Z)/18:2(9Z,12Z)/20:4(8Z,11Z,14Z,17Z)) (SMP0099178, PW100201)

Organism: Drosophila melanogaster
Category: Metabolite Pathway / Metabolic

## Reactions and transport
1. NADH + Dihydroxyacetone phosphate + Hydrogen Ion => NAD + Glycerol 3-phosphate; enzyme: Glycerol-3-phosphate dehydrogenase [NAD(+)], cytoplasmic (Gpdh)
2. Stearoyl-CoA + Glycerol 3-phosphate => Coenzyme A + LPA(18:0/0:0); enzyme: BcDNA.GH07066 (mino)
3. LPA(18:0/0:0) + cis-Vaccenoyl-CoA => Coenzyme A + PA(18:0/18:1(11Z)); enzyme: 1-acyl-sn-glycerol-3-phosphate acyltransferase (Agpat1)
4. Transport: PA(18:0/18:1(11Z)) [Mitochondrial Outer Membrane] => PA(18:0/18:1(11Z)) [Mitochondrial Inner Membrane]
5. Cytidine triphosphate + PA(18:0/18:1(11Z)) => CDP-DG(18:0/18:1(11Z)) + Pyrophosphate; enzyme: Phosphatidate cytidylyltransferase (CdsA-RA); EC 2.7.7.41
6. CDP-DG(18:0/18:1(11Z)) + Glycerol 3-phosphate => Cytidine monophosphate + PGP(18:0/18:1(11Z)); enzyme: CDP-diacylglycerol--glycerol-3-phosphate 3-phosphatidyltransferase (PL D); EC 2.7.8.5
7. Water + PGP(18:0/18:1(11Z)) => PG(18:0/18:1(11Z)) + Phosphate; enzyme: Phosphatidylglycerophosphatase and protein-tyrosine phosphatase 1 (PTPMT1)
8. PG(18:0/18:1(11Z)) + CDP-DG(18:2(9Z,12Z)/20:4(8Z,11Z,14Z,17Z)) => Cytidine monophosphate + CL(18:0/18:1(11Z)/18:2(9Z,12Z)/20:4(8Z,11Z,14Z,17Z)); enzyme: Probable cardiolipin synthase (CMP-forming) (CLS)

## Linked pathways
Glycolysis via Dihydroxyacetone phosphate

## Proteins
Phosphatidate cytidylyltransferase (CdsA-RA, B6IDT4); BcDNA.GH07066 (mino, Q9Y137); 1-acyl-sn-glycerol-3-phosphate acyltransferase (Agpat1, Q9VYJ4); Glycerol-3-phosphate dehydrogenase [NAD(+)], cytoplasmic (Gpdh, Q9VML0); CDP-diacylglycerol--glycerol-3-phosphate 3-phosphatidyltransferase (PL D, Q9VE36); Phosphatidylglycerophosphatase and protein-tyrosine phosphatase 1 (PTPMT1, Q9VCI6); Probable cardiolipin synthase (CMP-forming) (CLS, Q9VBN4)

## Metabolites
CDP-DG(18:0/18:1(11Z)); CDP-DG(18:2(9Z,12Z)/20:4(8Z,11Z,14Z,17Z)); CL(18:0/18:1(11Z)/18:2(9Z,12Z)/20:4(8Z,11Z,14Z,17Z)); Coenzyme A; Cytidine monophosphate; Cytidine triphosphate; Dihydroxyacetone phosphate; Glycerol 3-phosphate; Hydrogen Ion; LPA(18:0/0:0); NAD; NADH; PA(18:0/18:1(11Z)); PG(18:0/18:1(11Z)); PGP(18:0/18:1(11Z)); Phosphate; Pyrophosphate; Stearoyl-CoA; Water; cis-Vaccenoyl-CoA

## Description
Cardiolipin (CL) is an important component of the inner mitochondrial membrane where it constitutes about 20% of the total lipid composition. It is essential for the optimal function of numerous enzymes that are involved in mitochondrial energy metabolism (Wikipedia). Cardiolipin biosynthesis occurs mainly in the mitochondria, but there also exists an alternative synthesis route for CDP-diacylglycerol that takes place in the endoplasmic reticulum. This second route may supplement this pathway. All membrane-localized enzymes are coloured dark green in the image. First, dihydroxyacetone phosphate (or glycerone phosphate) from glycolysis is used by the cytosolic enzyme glycerol-3-phosphate dehydrogenase [NAD(+)] to synthesize sn-glycerol 3-phosphate. Second, the mitochondrial outer membrane enzyme glycerol-3-phosphate acyltransferase esterifies an acyl-group to the sn-1 position of sn-glycerol 3-phosphate to form 1-acyl-sn-glycerol 3-phosphate (lysophosphatidic acid or LPA). Third, the enzyme 1-acyl-sn-glycerol-3-phosphate acyltransferase converts LPA into phosphatidic acid (PA or 1,2-diacyl-sn-glycerol 3-phosphate) by esterifying an acyl-group to the sn-2 position of the glycerol backbone. PA is then transferred to the inner mitochondrial membrane to continue cardiolipin synthesis. Fourth, magnesium-dependent phosphatidate cytidylyltransferase catalyzes the conversion of PA into CDP-diacylglycerol. Fifth, CDP-diacylglycerol--glycerol-3-phosphate 3-phosphatidyltransferase synthesizes phosphatidylglycerophosphate (PGP). Sixth, phosphatidylglycerophosphatase and protein-tyrosine phosphatase dephosphorylates PGP to form phosphatidylglycerol (PG). Last, cardiolipin synthase catalyzes the synthesis of cardiolipin by transferring a phosphatidyl group from a second CDP-diacylglycerol to PG. It requires a divalent metal cation cofactor.

## References
PMID 21676256, PMID 22409430, PMID 21985965, PMID 10731132, PMID 12537568, PMID 12537572